coenzyme A biosynthesis II (eukaryotic) in an organism or community that the file does not name
Subsystem of output (mishakula-group/BioEMMA_article), a genome-scale metabolic model of an organism or community that the file does not name. It holds 3 reactions and 3 genes.

- H+ + (R)-4'-Phosphopantothenoyl-L-cysteine => CO2 + Phosphopantetheine in the cytosol. N-[(R)-4'-Phosphopantothenoyl]-L-cysteine carboxy-lyase (EC 4.1.1.36), encoded by GJPNBCKF_02142.
- ATP + Phosphopantetheine <=> PPi + Dephospho-CoA in the cytosol. ATP:pantetheine-4'-phosphate adenylyltransferase (EC 2.7.7.3), encoded by GJPNBCKF_02147.
- ATP + Dephospho-CoA => H+ + ADP + CoA in the cytosol. ATP:dephospho-CoA 3'-phosphotransferase (EC 2.7.1.24), encoded by GJPNBCKF_01599.